One subsystem of pputida_growth_product_cost (HamedRst/GEM-engine), a genome-scale metabolic model of Pseudomonas putida KT2440: 3 reactions and 3 genes.
The model file names no subsystems; reactions are grouped by the subsystem or pathway that their identifiers have in BiGG, VMH, KEGG or MetaCyc, so a group may be only a fragment of its pathway.

1. 3-HYDROXYBUTYRATE-DEHYDROGENASE-RXN, EC 1.1.1.30
   (R)-3-hydroxybutyrate + NAD(1-) ⇌ acetoacetate + hydron + NADH(2-)  (cytosol)
   Genes: hbdH

2. R R butanediol dehydrogenase, EC 1.1.1.4
   (R,R)-butane-2,3-diol + NAD(1-) ⇌ (R)-acetoin + hydron + NADH(2-)  (cytosol)
   Genes: bdhA

3. hydroxymethylglutaryl-CoA lyase, EC 4.1.3.4
   (3S)-3-hydroxy-3-methylglutaryl-CoA(5-) → acetoacetate + acetyl-CoA(4-)  (cytosol)
   Genes: mvaB

Subsystem: Butanoate metabolism